One subsystem of AGORA2 Bifidobacterium animalis lactis V9, a genome-scale metabolic model of Bifidobacterium animalis lactis V9, version 2.01: 4 reactions and 6 genes.

reaction | equation | compartment | EC | gene rule | PMID
Acetoacetyl Coenzyme A:Acetate Coa-Transferase | Acetoacetate + ATP + CoA → Acetoacetyl-CoA + AMP + Diphosphate | cytosol | 6.2.1.16 | 573236.5.peg.697 or 573236.5.peg.783 or 573236.5.peg.1418 | -
2-Oxobutanoate formate lyase | 2-Oxobutanoate + CoA → Formate + Propanoyl-CoA | cytosol | 2.3.1.54 | 573236.5.peg.1091 | -
Phosphate acetyltransferase | phosphate + Propanoyl-CoA → CoA + Propanoyl phosphate | cytosol | 2.3.1.8 | 573236.5.peg.981 | -
Propionate kinase | ADP + Propanoyl phosphate ⇌ ATP + Propionate | cytosol | 2.7.2.1 | 573236.5.peg.982 | -

Genes: 573236.5.peg.697, 573236.5.peg.783, 573236.5.peg.1418, 573236.5.peg.1091, 573236.5.peg.982, 573236.5.peg.981

Subsystem: Propanoate metabolism